Drug metabolism - cytochrome P450 in Latilactobacillus curvatus
Subsystem of Lactobacillus curvatus strain MRS6 (Tjmoutinho/Lactobacillus), a genome-scale metabolic model of Latilactobacillus curvatus. It holds 3 reactions and 3 genes.
The model file names no subsystems; reactions are grouped by the subsystem or pathway that their identifiers have in BiGG, VMH, KEGG or MetaCyc, so a group may be only a fragment of its pathway.

- NAD + 4-Hydroxy-5-phenyltetrahydro-1,3-oxazin-2-one <-> NADH + H+ + 5-Phenyl-1,3-oxazinane-2,4-dione in the cytosol. 4-hydroxy-5-phenyltetrahydro-1,3-oxazin-2-one:NAD+ oxidoreductase (EC 1.1.1.1), encoded by 28038__SBML_DOT1SBML_DOT__peg_._1115 or 28038__SBML_DOT1SBML_DOT__peg_._1518 or 28038__SBML_DOT1SBML_DOT__peg_._1684.
- NADH + H+ + Aldophosphamide <-> NAD + Alcophosphamide in the cytosol. alcophosphamide:NAD+ oxidoreductase (EC 1.1.1.1), encoded by 28038__SBML_DOT1SBML_DOT__peg_._1115 or 28038__SBML_DOT1SBML_DOT__peg_._1518 or 28038__SBML_DOT1SBML_DOT__peg_._1684.
- NAD + 2-Phenyl-1,3-propanediol monocarbamate <-> NADH + H+ + 3-Carbamoyl-2-phenylpropionaldehyde in the cytosol. 2-phenyl-1,3-propanediol monocarbamate:NAD+ oxidoreductase (EC 1.1.1.1), encoded by 28038__SBML_DOT1SBML_DOT__peg_._1115 or 28038__SBML_DOT1SBML_DOT__peg_._1518 or 28038__SBML_DOT1SBML_DOT__peg_._1684.

Genes: 28038__SBML_DOT1SBML_DOT__peg_._1115, 28038__SBML_DOT1SBML_DOT__peg_._1518, 28038__SBML_DOT1SBML_DOT__peg_._1684